A KEGG organism pathway
Organism: Mya arenaria (softshell) (Eukaryotes > Animals > other Protostomes > Mollusks)
Projected from a reference pathway through KEGG orthologs, so not all of it need apply to this organism.
Only part of this genome's gene assignments is listed here. (part 3 of 8)

Reaction sequence 46
1. D-Mannose <=> D-Mannose 6-phosphate. ATP + D-Mannose <=> ADP + D-Mannose 6-phosphate (R01326, EC 2.7.1.1). Catalysed by hexokinase: 128211358, 128236982, 128238654.
2. D-Mannose 6-phosphate <=> D-Mannose 1-phosphate (R01818, EC 5.4.2.8). Catalysed by phosphomannomutase: 128209345, 128209888.
3. D-Mannose 1-phosphate <=> GDP-mannose. GTP + D-Mannose 1-phosphate <=> Diphosphate + GDP-mannose (R00885, EC 2.7.7.13). Catalysed by mannose-1-phosphate guanylyltransferase: 128216647, 128240611.

Reaction sequence 47
1. L-Arginine <=> L-Ornithine. L-Arginine + H2O <=> L-Ornithine + Urea (R00551, EC 3.5.3.1). Catalysed by arginase: 128207402, 128207584.
2. L-Ornithine <=> Putrescine. L-Ornithine <=> Putrescine + CO2 (R00670, EC 4.1.1.17). Catalysed by ornithine decarboxylase: 128214116.

Reaction sequence 48
1. L-Serine + L-Homocysteine <=> L-Cystathionine. L-Serine + L-Homocysteine <=> L-Cystathionine + H2O (R01290, EC 4.2.1.22). Catalysed by cystathionine beta-synthase: 128234259.
2. L-Cystathionine <=> L-Cysteine. L-Cystathionine + H2O <=> L-Cysteine + Ammonia + 2-Oxobutanoate (R01001, EC 4.4.1.1). Catalysed by cystathionine gamma-lyase: 128244843.

Reaction sequence 49 (genes listed for only part of it)
1. Oxaloacetate + Acetyl-CoA <=> Citrate. Citrate + CoA <=> Acetyl-CoA + H2O + Oxaloacetate (R00351, EC 2.3.3.1). Catalysed by citrate synthase: 128231217.
2. Citrate <=> Isocitrate. Reaction R01325 then R01900 or R01324.
3. Isocitrate <=> 2-Oxoglutarate. Isocitrate + NAD+ <=> 2-Oxoglutarate + CO2 + NADH + H+ (R00709, EC 1.1.1.41). Catalysed by isocitrate dehydrogenase (NAD+): 128222906.

Reaction sequence 50
1. L-Glutamate <=> gamma-L-Glutamyl-L-cysteine. ATP + L-Glutamate + L-Cysteine <=> ADP + Orthophosphate + gamma-L-Glutamyl-L-cysteine (R00894, EC 6.3.2.2). Catalysed by glutamate---cysteine ligase catalytic subunit: 128205820; glutamate---cysteine ligase regulatory subunit: 128243839.
2. gamma-L-Glutamyl-L-cysteine <=> Glutathione. ATP + gamma-L-Glutamyl-L-cysteine + Glycine <=> ADP + Orthophosphate + Glutathione (R00497, EC 6.3.2.3). Catalysed by glutathione synthase: 128220331, 128220408, 128243447.

Reaction sequence 51 (genes listed for only part of it)
1. L-Glutamate <=> L-Glutamyl 5-phosphate. ATP + L-Glutamate <=> ADP + L-Glutamyl 5-phosphate (R00239, EC 2.7.2.11). Catalysed by delta-1-pyrroline-5-carboxylate synthetase: 128211639.
2. L-Glutamyl 5-phosphate <=> L-Glutamate 5-semialdehyde. L-Glutamate 5-semialdehyde + Orthophosphate + NADP+ <=> L-Glutamyl 5-phosphate + NADPH + H+ (R03313, EC 1.2.1.41). Catalysed by delta-1-pyrroline-5-carboxylate synthetase: 128211639.
3. L-Glutamate 5-semialdehyde <=> (S)-1-Pyrroline-5-carboxylate. L-Glutamate 5-semialdehyde <=> (S)-1-Pyrroline-5-carboxylate + H2O (R03314). Non-enzymatic.
4. (S)-1-Pyrroline-5-carboxylate <=> L-Proline. Reaction R01251.

Reaction sequence 52 (genes listed for only part of it)
1. D-Galactose <=> alpha-D-Galactose (R10619, EC 5.1.3.3). Catalysed by aldose 1-epimerase: 128208952.
2. alpha-D-Galactose <=> alpha-D-Galactose 1-phosphate. Reaction R01092.
3. alpha-D-Galactose 1-phosphate + UDP-glucose <=> UDP-alpha-D-galactose + D-Glucose 1-phosphate. UDP-glucose + alpha-D-Galactose 1-phosphate <=> D-Glucose 1-phosphate + UDP-alpha-D-galactose (R00955, EC 2.7.7.12). Catalysed by UDPglucose--hexose-1-phosphate uridylyltransferase: 128229173.
4. UDP-alpha-D-galactose <=> UDP-glucose. Reaction R00291.

Reaction sequence 53 (genes listed for only part of it)
1. Ethanolamine <=> Ethanolamine phosphate. ATP + Ethanolamine <=> ADP + Ethanolamine phosphate (R01468, EC 2.7.1.82). Catalysed by choline/ethanolamine kinase: 128230262.
2. Ethanolamine phosphate <=> CDP-ethanolamine. Reaction R02038.
3. CDP-ethanolamine <=> Phosphatidylethanolamine. CDP-ethanolamine + 1,2-Diacyl-sn-glycerol <=> CMP + Phosphatidylethanolamine (R02057, EC 2.7.8.1). Catalysed by ethanolaminephosphotransferase: 128214119; choline/ethanolamine phosphotransferase: 128231679.

Reaction sequence 54
1. Starch <=> D-Glucose 1-phosphate. Starch + Orthophosphate <=> Amylose + D-Glucose 1-phosphate (R02111, EC 2.4.1.1). Catalysed by glycogen phosphorylase: 128237918; glycogen debranching enzyme: 128213539.
2. D-Glucose 1-phosphate <=> D-Glucose 6-phosphate (R08639, EC 5.4.2.2). Catalysed by phosphoglucomutase: 128214757.

Reaction sequence 55
1. L-Proline <=> (S)-1-Pyrroline-5-carboxylate. L-Proline + Quinone <=> (S)-1-Pyrroline-5-carboxylate + Hydroquinone (R01253, EC 1.5.5.2). Catalysed by proline dehydrogenase: 128231948.
2. (S)-1-Pyrroline-5-carboxylate <=> L-Glutamate 5-semialdehyde. L-Glutamate 5-semialdehyde <=> (S)-1-Pyrroline-5-carboxylate + H2O (R03314). Non-enzymatic.
3. L-Glutamate 5-semialdehyde <=> L-Glutamate. L-Glutamate 5-semialdehyde + NADP+ + H2O <=> L-Glutamate + NADPH + H+ (R13148, EC 1.2.1.88). Catalysed by 1-pyrroline-5-carboxylate dehydrogenase: 128246880.

Reaction sequence 56
1. GDP-mannose <=> GDP-4-dehydro-6-deoxy-D-mannose. GDP-mannose <=> GDP-4-dehydro-6-deoxy-D-mannose + H2O (R00888, EC 4.2.1.47). Catalysed by GDPmannose 4,6-dehydratase: 128243789.
2. GDP-4-dehydro-6-deoxy-D-mannose <=> GDP-L-fucose. GDP-L-fucose + NADP+ <=> GDP-4-dehydro-6-deoxy-D-mannose + NADPH + H+ (R05692, EC 1.1.1.271). Catalysed by GDP-L-fucose synthase: 128236558.

Reaction sequence 57 (genes listed for only part of it)
1. Dolichyl phosphate D-mannose + [Protein]-L-serine <=> (Man)1 (Ser/Thr)1. Dolichyl phosphate D-mannose + [Protein]-L-serine <=> Dolichyl phosphate + G13027 (R07620, EC 2.4.1.109). Catalysed by dolichyl-phosphate-mannose-protein mannosyltransferase: 128223825.
2. (Man)1 (Ser/Thr)1 <=> (GlcNAc)1 (Man)1 (Ser/Thr)1. UDP-N-acetyl-D-glucosamine + G13027 <=> UDP + G13087 (R11407, EC 2.4.1.312). Catalysed by protein O-mannose beta-1,4-N-acetylglucosaminyltransferase: 128243504.
3. (GlcNAc)1 (Man)1 (Ser/Thr)1 <=> O-mannose core M3. G13087 + UDP-N-acetyl-D-galactosamine <=> O-mannose core M3 + UDP (R12292, EC 2.4.1.313). Catalysed by beta-1,3-N-acetylgalactosaminyltransferase 2: 128211012.
4. O-mannose core M3 <=> Phospho-core M3. Reaction R12293.
5. New starting compound: CTP + D-Ribitol 5-phosphate <=> CDP-ribitol. CTP + D-Ribitol 5-phosphate <=> Diphosphate + CDP-ribitol (R02921, EC 2.7.7.40). Catalysed by D-ribitol-5-phosphate cytidylyltransferase: 128234209.
6. CDP-ribitol + Phospho-core M3 <=> (GalNAc)1 (GlcNAc)1 (Man)1 (Rib-ol)1 (P)2 (Ser/Thr)1. Phospho-core M3 + CDP-ribitol <=> G13093 + CMP (R12294, EC 2.7.8.-). Catalysed by fukutin: 128213534.
7. (GalNAc)1 (GlcNAc)1 (Man)1 (Rib-ol)1 (P)2 (Ser/Thr)1 <=> (GalNAc)1 (GlcNAc)1 (Man)1 (Rib-ol)2 (P)3 (Ser/Thr)1. G13093 + CDP-ribitol <=> G13094 + CMP (R12295, EC 2.7.8.-). Catalysed by fukutin-related protein: 128225606, 128228492.
8. (GalNAc)1 (GlcNAc)1 (Man)1 (Rib-ol)2 (P)3 (Ser/Thr)1 <=> (GalNAc)1 (GlcNAc)1 (Man)1 (Rib-ol)2 (Xyl)1 (P)3 (Ser/Thr)1. UDP-D-xylose + G13094 <=> UDP + G13095 (R12244, EC 2.4.2.61). Catalysed by alpha-dystroglycan beta1,4-xylosyltransferase: 128218019.
9. (GalNAc)1 (GlcNAc)1 (Man)1 (Rib-ol)2 (Xyl)1 (P)3 (Ser/Thr)1 <=> (GalNAc)1 (GlcA)1 (GlcNAc)1 (Man)1 (Rib-ol)2 (Xyl)1 (P)3 (Ser/Thr)1. G13095 + UDP-D-glucuronate <=> G13096 + UDP (R12296, EC 2.4.1.-). Catalysed by beta-1,4-glucuronyltransferase 1: 128209024.
10. (GalNAc)1 (GlcA)1 (GlcNAc)1 (Man)1 (Rib-ol)2 (Xyl)1 (P)3 (Ser/Thr)1 <=> (GalNAc)1 (GlcA)1 (GlcNAc)1 (Man)1 (Rib-ol)2 (Xyl)2 (P)3 (Ser/Thr)1. G13096 + UDP-D-xylose <=> G13097 + UDP (R12297, EC 2.4.2.-). Catalysed by glycosyltransferase-like protein LARGE: 128231675.
11. (GalNAc)1 (GlcA)1 (GlcNAc)1 (Man)1 (Rib-ol)2 (Xyl)2 (P)3 (Ser/Thr)1 <=> (GalNAc)1 (GlcA)2 (GlcNAc)1 (Man)1 (Rib-ol)2 (Xyl)2 (P)3 (Ser/Thr)1. G13097 + UDP-D-glucuronate <=> G13098 + UDP (R12298, EC 2.4.1.-). Catalysed by glycosyltransferase-like protein LARGE: 128231675.

Reaction sequence 58 (genes listed for only part of it)
1. CO2 + D-Ribulose 1,5-bisphosphate <=> 3-Phospho-D-glycerate. Reaction R00024.
2. 3-Phospho-D-glycerate <=> 3-Phospho-D-glyceroyl phosphate. Reaction R01512 (128229071), as in step 7 of reaction sequence 6.
3. 3-Phospho-D-glyceroyl phosphate <=> D-Glyceraldehyde 3-phosphate. Reaction R01061 or R01063.
4. D-Glyceraldehyde 3-phosphate <=> Glycerone phosphate. Reaction R01015 (128245398), as in step 5 of reaction sequence 6.
5. D-Glyceraldehyde 3-phosphate + Glycerone phosphate <=> D-Fructose 1,6-bisphosphate. Reaction R01068 (128231699, 128231979), as in step 4 of reaction sequence 6.
6. D-Fructose 1,6-bisphosphate <=> D-Fructose 6-phosphate. D-Fructose 1,6-bisphosphate + H2O <=> D-Fructose 6-phosphate + Orthophosphate (R00762, EC 3.1.3.11). Catalysed by fructose-1,6-bisphosphatase I: 128228463.
7. D-Fructose 6-phosphate + D-Glyceraldehyde 3-phosphate <=> D-Erythrose 4-phosphate + D-Xylulose 5-phosphate. Reaction R01067 (128216848), as in step 1 of reaction sequence 23.
8. D-Erythrose 4-phosphate + Glycerone phosphate <=> Sedoheptulose 1,7-bisphosphate. Sedoheptulose 1,7-bisphosphate <=> Glycerone phosphate + D-Erythrose 4-phosphate (R01829, EC 4.1.2.13). Catalysed by fructose-bisphosphate aldolase, class I: 128231699, 128231979.
9. From the product of step 7: D-Erythrose 4-phosphate + D-Fructose 6-phosphate <=> Sedoheptulose 7-phosphate + D-Glyceraldehyde 3-phosphate. Reaction R08575 (128239187), as in step 2 of reaction sequence 23.
10. From the product of step 8: Sedoheptulose 1,7-bisphosphate <=> Sedoheptulose 7-phosphate. Reaction R01845.
11. Sedoheptulose 7-phosphate + D-Glyceraldehyde 3-phosphate <=> D-Ribose 5-phosphate + D-Xylulose 5-phosphate. Reaction R01641 (128216848), as in step 3 of reaction sequence 23.
12. D-Ribose 5-phosphate <=> D-Ribulose 5-phosphate. Reaction R01056.
13. From the product of step 11: D-Xylulose 5-phosphate <=> D-Ribulose 5-phosphate. Reaction R01529 (128234689), as in step 4 of reaction sequence 23.
14. D-Ribulose 5-phosphate <=> D-Ribulose 1,5-bisphosphate. Reaction R01523.

Reaction sequence 59
1. ADP <=> dADP. dADP + Thioredoxin disulfide + H2O <=> Thioredoxin + ADP (R02017, EC 1.17.4.1). Catalysed by ribonucleoside-diphosphate reductase subunit M1: 128227891.
2. dADP <=> dATP. ATP + dADP <=> ADP + dATP (R01137, EC 2.7.4.6). Catalysed by nucleoside-diphosphate kinase: 128226509; adenylate/nucleoside-diphosphate kinase: 128238609.
3. New starting compound: GDP <=> dGDP. dGDP + Thioredoxin disulfide + H2O <=> GDP + Thioredoxin (R02019, EC 1.17.4.1). Catalysed by ribonucleoside-diphosphate reductase subunit M1: 128227891.
4. dGDP <=> dGTP. ATP + dGDP <=> ADP + dGTP (R01857, EC 2.7.4.6). Catalysed by nucleoside-diphosphate kinase: 128226509; adenylate/nucleoside-diphosphate kinase: 128238609.
5. New starting compound: CDP <=> dCDP. dCDP + Thioredoxin disulfide + H2O <=> Thioredoxin + CDP (R02024, EC 1.17.4.1). Catalysed by ribonucleoside-diphosphate reductase subunit M1: 128227891.
6. dCDP <=> dCTP. ATP + dCDP <=> ADP + dCTP (R02326, EC 2.7.4.6). Catalysed by nucleoside-diphosphate kinase: 128226509; adenylate/nucleoside-diphosphate kinase: 128238609.
7. New starting compound: UDP <=> dUDP. Reaction R02018 (128227891), as in step 1 of reaction sequence 17.
8. dUDP <=> dUTP. Reaction R02331 (128226509, 128238609), as in step 2 of reaction sequence 17.

Reaction sequence 60 (genes listed for only part of it)
1. 1-Phosphatidyl-D-myo-inositol <=> (GlcNAc)1 (Ino-P)1. UDP-N-acetyl-D-glucosamine + 1-Phosphatidyl-D-myo-inositol <=> UDP + G00143 (R05916, EC 2.4.1.198). Catalysed by phosphatidylinositol N-acetylglucosaminyltransferase subunit A: 128203621; phosphatidylinositol N-acetylglucosaminyltransferase subunit H: 128209627; phosphatidylinositol N-acetylglucosaminyltransferase subunit C: 128223076; phosphatidylinositol N-acetylglucosaminyltransferase subunit Q: 128218875; phosphatidylinositol N-acetylglucosaminyltransferase subunit P: 128203224.
2. (GlcNAc)1 (Ino-P)1 <=> (GlcN)1 (Ino-P)1. G00143 + H2O <=> G00144 + Acetate (R05917, EC 3.5.1.89). Catalysed by N-acetylglucosaminylphosphatidylinositol deacetylase: 128209088.
3. (GlcN)1 (Ino-P)1 <=> (GlcN)1 (Ino(acyl)-P)1. Reaction R05918.
4. (GlcN)1 (Ino(acyl)-P)1 <=> (GlcN)1 (Ino(acyl)-P)1 (Man)1. Dolichyl phosphate D-mannose + G00145 <=> Dolichyl phosphate + G00146 (R05919, EC 2.4.1.-). Catalysed by GPI mannosyltransferase 1 subunit M: 128243422; GPI mannosyltransferase 1 subunit X: 128209215.
5. (GlcN)1 (Ino(acyl)-P)1 (Man)1 <=> (GlcN)1 (Ino(acyl)-P)1 (Man)2. G00146 + Dolichyl phosphate D-mannose <=> G13128 + Dolichyl phosphate (R12350, EC 2.4.1.-). Catalysed by GPI mannosyltransferase 2: 128232321.
6. (GlcN)1 (Ino(acyl)-P)1 (Man)2 <=> (GlcN)1 (Ino(acyl)-P)1 (Man)2 (EtN)1 (P)1. G13128 + Phosphatidylethanolamine <=> G00148 + 1,2-Diacyl-sn-glycerol (R12351, EC 2.7.-.-). Catalysed by GPI ethanolamine phosphate transferase 1: 128231147, 128231339, 128245001.
7. (GlcN)1 (Ino(acyl)-P)1 (Man)2 (EtN)1 (P)1 <=> (GlcN)1 (Ino(acyl)-P)1 (Man)3 (EtN)1 (P)1. Dolichyl phosphate D-mannose + G00148 <=> Dolichyl phosphate + G00149 (R05922, EC 2.4.1.-). Catalysed by GPI mannosyltransferase 3: 128213986.
8. (GlcN)1 (Ino(acyl)-P)1 (Man)3 (EtN)1 (P)1 <=> (GlcN)1 (Ino(acyl)-P)1 (Man)3 (EtN)2 (P)2. Phosphatidylethanolamine + G00149 <=> 1,2-Diacyl-sn-glycerol + G13044 (R08107, EC 2.7.-.-). Catalysed by GPI ethanolamine phosphate transferase 2/3 subunit F: 128209100; GPI ethanolamine phosphate transferase 3 subunit O: 128227374.
9. (GlcN)1 (Ino(acyl)-P)1 (Man)3 (EtN)2 (P)2 <=> (GlcN)1 (Ino(acyl)-P)1 (Man)3 (EtN)3 (P)3. Phosphatidylethanolamine + G13044 <=> 1,2-Diacyl-sn-glycerol + G13152 (R12702, EC 2.7.-.-). Catalysed by GPI ethanolamine phosphate transferase 2/3 subunit F: 128209100; ethanolamine phosphate transferase 2 subunit G: 128212874.

Reaction sequence 61
1. L-Glutamine <=> Carbamoyl phosphate. 2 ATP + L-Glutamine + HCO3- + H2O <=> 2 ADP + Orthophosphate + L-Glutamate + Carbamoyl phosphate (R00575, EC 6.3.5.5). Catalysed by carbamoyl-phosphate synthase / aspartate carbamoyltransferase / dihydroorotase: 128203694.
2. Carbamoyl phosphate <=> N-Carbamoyl-L-aspartate. Carbamoyl phosphate + L-Aspartate <=> Orthophosphate + N-Carbamoyl-L-aspartate (R01397, EC 2.1.3.2). Catalysed by carbamoyl-phosphate synthase / aspartate carbamoyltransferase / dihydroorotase: 128203694.
3. N-Carbamoyl-L-aspartate <=> (S)-Dihydroorotate. (S)-Dihydroorotate + H2O <=> N-Carbamoyl-L-aspartate (R01993, EC 3.5.2.3). Catalysed by carbamoyl-phosphate synthase / aspartate carbamoyltransferase / dihydroorotase: 128203694.
4. (S)-Dihydroorotate <=> Orotate. (S)-Dihydroorotate + Quinone <=> Orotate + Hydroquinone (R01868, EC 1.3.5.2). Catalysed by dihydroorotate dehydrogenase: 128244809.
5. Orotate + 5-Phospho-alpha-D-ribose 1-diphosphate <=> Orotidine 5'-phosphate. Orotidine 5'-phosphate + Diphosphate <=> Orotate + 5-Phospho-alpha-D-ribose 1-diphosphate (R01870, EC 2.4.2.10). Catalysed by uridine monophosphate synthetase: 128229912.
6. Orotidine 5'-phosphate <=> UMP. Orotidine 5'-phosphate <=> UMP + CO2 (R00965, EC 4.1.1.23). Catalysed by uridine monophosphate synthetase: 128229912.

Reaction sequence 62 (genes listed for only part of it)
1. Xanthine <=> Urate. Reaction R02103 (128207518, 128218525, 128229779, 128241703), as in step 7 of reaction sequence 7. Alternatively: Reaction R02107 (128207518, 128218525, 128229779, 128241703), as in step 7 of reaction sequence 7.
2. Urate <=> 5-Hydroxyisourate. Urate + Oxygen + H2O <=> 5-Hydroxyisourate + Hydrogen peroxide (R02106, EC 1.7.3.3). Catalysed by urate oxidase: 128224547.
3. 5-Hydroxyisourate <=> 5-Hydroxy-2-oxo-4-ureido-2,5-dihydro-1H-imidazole-5-carboxylate. 5-Hydroxyisourate + H2O <=> 5-Hydroxy-2-oxo-4-ureido-2,5-dihydro-1H-imidazole-5-carboxylate (R06601, EC 3.5.2.17). Catalysed by 5-hydroxyisourate hydrolase: 128226860.
4. 5-Hydroxy-2-oxo-4-ureido-2,5-dihydro-1H-imidazole-5-carboxylate <=> (S)-Allantoin. 5-Hydroxy-2-oxo-4-ureido-2,5-dihydro-1H-imidazole-5-carboxylate <=> (S)-Allantoin + CO2 (R06604, EC 4.1.1.97). Catalysed by 2-oxo-4-hydroxy-4-carboxy-5-ureidoimidazoline decarboxylase: 128246740.
5. (S)-Allantoin <=> Allantoate. Reaction R02425.
6. Allantoate <=> Urea. Allantoate + H2O <=> (S)-Ureidoglycolate + Urea (R02422, EC 3.5.3.4). Catalysed by allantoicase: 128233747.

Reaction sequence 63 (genes listed for only part of it)
1. (GlcNAc)3 (Man)5 (Asn)1 <=> (GlcNAc)3 (Man)3 (Asn)1. G00013 + 2 H2O <=> G00014 + 2 alpha-D-Mannose (R05984, EC 3.2.1.114). Catalysed by alpha-mannosidase II: 128207836, 128213111, 128228614.
2. (GlcNAc)3 (Man)3 (Asn)1 <=> (GlcNAc)4 (Man)3 (Asn)1. UDP-N-acetyl-D-glucosamine + G00014 <=> UDP + G00015 (R05985, EC 2.4.1.143). Catalysed by alpha-1,6-mannosyl-glycoprotein beta-1,2-N-acetylglucosaminyltransferase: 128211154.
3. (GlcNAc)4 (Man)3 (Asn)1 <=> (GlcNAc)5 (Man)3 (Asn)1. Reaction R05986.
4. From the product of step 2: (GlcNAc)4 (Man)3 (Asn)1 <=> (GlcNAc)5 (Man)3 (Asn)1. UDP-N-acetyl-D-glucosamine + G00015 <=> UDP + G00020 (R05987, EC 2.4.1.145). Catalysed by alpha-1,3-mannosylglycoprotein beta-1,4-N-acetylglucosaminyltransferase A/B: 128227606.
5. (GlcNAc)5 (Man)3 (Asn)1 <=> (GlcNAc)6 (Man)3 (Asn)1. UDP-N-acetyl-D-glucosamine + G00020 <=> UDP + G00021 (R05991, EC 2.4.1.155). Catalysed by alpha-1,3(6)-mannosylglycoprotein beta-1,6-N-acetyl-glucosaminyltransferase: 128241937.
6. (GlcNAc)6 (Man)3 (Asn)1 <=> (GlcNAc)7 (Man)3 (Asn)1. Reaction R05992.
7. From the product of step 2: (GlcNAc)4 (Man)3 (Asn)1 <=> Core fucose. GDP-L-fucose + G00015 <=> GDP + Core fucose (R05988, EC 2.4.1.68). Catalysed by glycoprotein 6-alpha-L-fucosyltransferase: 128212787, 128243198.
8. Core fucose <=> (Gal)2 (GlcNAc)4 (LFuc)1 (Man)3 (Asn)1. 2 UDP-D-galactose + Core fucose <=> 2 UDP + G00017 (R05989, EC 2.4.1.38). Catalysed by beta-1,4-galactosyltransferase 2: 128204241, 128236410.
9. (Gal)2 (GlcNAc)4 (LFuc)1 (Man)3 (Asn)1 <=> DS 3. Reaction R05990.

Reaction sequence 64 (genes listed for only part of it)
1. (6Z,9Z,12Z,15Z,18Z,21Z)-Tetracosahexaenoyl-CoA => (2E,6Z,9Z,12Z,15Z,18Z,21Z)-Tetracosaheptaenoyl-CoA. Reaction R07934.
2. (2E,6Z,9Z,12Z,15Z,18Z,21Z)-Tetracosaheptaenoyl-CoA => (3R,6Z,9Z,12Z,15Z,18Z,21Z)-3-Hydroxytetracosahexaenoyl-CoA. (3R,6Z,9Z,12Z,15Z,18Z,21Z)-3-Hydroxytetracosahexaenoyl-CoA <=> (2E,6Z,9Z,12Z,15Z,18Z,21Z)-Tetracosaheptaenoyl-CoA + H2O (R07935, EC 4.2.1.119). Catalysed by (3R)-3-hydroxyacyl-CoA dehydrogenase / 3a,7a,12a-trihydroxy-5b-cholest-24-enoyl-CoA hydratase / enoyl-CoA hydratase 2: 128227576.
3. (3R,6Z,9Z,12Z,15Z,18Z,21Z)-3-Hydroxytetracosahexaenoyl-CoA => (6Z,9Z,12Z,15Z,18Z,21Z)-3-Oxotetracosahexaenoyl-CoA. (3R,6Z,9Z,12Z,15Z,18Z,21Z)-3-Hydroxytetracosahexaenoyl-CoA + NAD+ <=> (6Z,9Z,12Z,15Z,18Z,21Z)-3-Oxotetracosahexaenoyl-CoA + NADH + H+ (R07936, EC 1.1.1.-). Catalysed by (3R)-3-hydroxyacyl-CoA dehydrogenase / 3a,7a,12a-trihydroxy-5b-cholest-24-enoyl-CoA hydratase / enoyl-CoA hydratase 2: 128227576.
4. (6Z,9Z,12Z,15Z,18Z,21Z)-3-Oxotetracosahexaenoyl-CoA => (4Z,7Z,10Z,13Z,16Z,19Z)-Docosahexaenoyl-CoA. (4Z,7Z,10Z,13Z,16Z,19Z)-Docosahexaenoyl-CoA + Acetyl-CoA <=> CoA + (6Z,9Z,12Z,15Z,18Z,21Z)-3-Oxotetracosahexaenoyl-CoA (R07937, EC 2.3.1.16). Catalysed by acetyl-CoA acyltransferase 1: 128236719.
5. New starting compound: (6Z,9Z,12Z,15Z,18Z)-Tetracosapentaenoyl-CoA => (2E,6Z,9Z,12Z,15Z,18Z)-Tetracosahexaenoyl-CoA. Reaction R07950.
6. (2E,6Z,9Z,12Z,15Z,18Z)-Tetracosahexaenoyl-CoA => (3R,6Z,9Z,12Z,15Z,18Z)-3-Hydroxytetracosapentaenoyl-CoA. (3R,6Z,9Z,12Z,15Z,18Z)-3-Hydroxytetracosapentaenoyl-CoA <=> (2E,6Z,9Z,12Z,15Z,18Z)-Tetracosahexaenoyl-CoA + H2O (R07951, EC 4.2.1.119). Catalysed by (3R)-3-hydroxyacyl-CoA dehydrogenase / 3a,7a,12a-trihydroxy-5b-cholest-24-enoyl-CoA hydratase / enoyl-CoA hydratase 2: 128227576.
7. (3R,6Z,9Z,12Z,15Z,18Z)-3-Hydroxytetracosapentaenoyl-CoA => (6Z,9Z,12Z,15Z,18Z)-3-Oxotetracosapentaenoyl-CoA. (3R,6Z,9Z,12Z,15Z,18Z)-3-Hydroxytetracosapentaenoyl-CoA + NAD+ <=> (6Z,9Z,12Z,15Z,18Z)-3-Oxotetracosapentaenoyl-CoA + NADH + H+ (R07952, EC 1.1.1.-). Catalysed by (3R)-3-hydroxyacyl-CoA dehydrogenase / 3a,7a,12a-trihydroxy-5b-cholest-24-enoyl-CoA hydratase / enoyl-CoA hydratase 2: 128227576.
8. (6Z,9Z,12Z,15Z,18Z)-3-Oxotetracosapentaenoyl-CoA => (4Z,7Z,10Z,13Z,16Z)-Docosapentaenoyl-CoA. (4Z,7Z,10Z,13Z,16Z)-Docosapentaenoyl-CoA + Acetyl-CoA <=> CoA + (6Z,9Z,12Z,15Z,18Z)-3-Oxotetracosapentaenoyl-CoA (R07953, EC 2.3.1.16). Catalysed by acetyl-CoA acyltransferase 1: 128236719.

Reaction sequence 65 (genes listed for only part of it)
1. Tetrahydrofolate <=> 5,10-Methylenetetrahydrofolate. Reaction R00945.
2. 5,10-Methylenetetrahydrofolate <=> 5,10-Methenyltetrahydrofolate. 5,10-Methylenetetrahydrofolate + NADP+ <=> 5,10-Methenyltetrahydrofolate + NADPH (R01220, EC 1.5.1.5). Catalysed by methylenetetrahydrofolate dehydrogenase (NADP+) / methenyltetrahydrofolate cyclohydrolase / formyltetrahydrofolate synthetase: 128208871. Alternatively: 5,10-Methylenetetrahydrofolate + NAD+ <=> 5,10-Methenyltetrahydrofolate + NADH (R01218, EC 1.5.1.15). Catalysed by methylenetetrahydrofolate dehydrogenase(NAD+) / 5,10-methenyltetrahydrofolate cyclohydrolase: 128206588.
3. 5,10-Methenyltetrahydrofolate <=> 10-Formyltetrahydrofolate. 5,10-Methenyltetrahydrofolate + H2O <=> 10-Formyltetrahydrofolate + H+ (R01655, EC 3.5.4.9). Catalysed by methylenetetrahydrofolate dehydrogenase (NADP+) / methenyltetrahydrofolate cyclohydrolase / formyltetrahydrofolate synthetase: 128208871; methylenetetrahydrofolate dehydrogenase(NAD+) / 5,10-methenyltetrahydrofolate cyclohydrolase: 128206588.
4. 10-Formyltetrahydrofolate <=> Tetrahydrofolate. Tetrahydrofolate + Formate + ATP <=> ADP + Orthophosphate + 10-Formyltetrahydrofolate (R00943, EC 6.3.4.3). Catalysed by methylenetetrahydrofolate dehydrogenase (NADP+) / methenyltetrahydrofolate cyclohydrolase / formyltetrahydrofolate synthetase: 128208871.

Reaction sequence 66 (genes listed for only part of it)
1. [Protein]-L-serine + UDP-N-acetyl-D-galactosamine <=> Tn antigen. Reaction R05907.
2. Tn antigen <=> Thomsen-Friedenreich antigen. UDP-D-galactose + Tn antigen <=> UDP + Thomsen-Friedenreich antigen (R05908, EC 2.4.1.122). Catalysed by glycoprotein-N-acetylgalactosamine 3-beta-galactosyltransferase: 128203136, 128204219, 128204663, 128205083, 128206583, 128216939, 128221136, 128229030, 128231668, 128232213, 128232934.
3. Thomsen-Friedenreich antigen <=> (Gal)1 (GalNAc)1 (GlcNAc)1 (Ser/Thr)1. UDP-N-acetyl-D-glucosamine + Thomsen-Friedenreich antigen <=> UDP + G00025 (R05912, EC 2.4.1.102). Catalysed by beta-1,3-galactosyl-O-glycosyl-glycoprotein beta-1,6-N-acetylglucosaminyltransferase: 128210227, 128234915, 128235628; N-acetylglucosaminyltransferase 3, mucin type: 128230410.
4. From the product of step 1: Tn antigen <=> (GalNAc)1 (GlcNAc)1 (Ser/Thr)1. Reaction R05909.
5. (GalNAc)1 (GlcNAc)1 (Ser/Thr)1 <=> (GalNAc)1 (GlcNAc)2 (Ser/Thr)1. UDP-N-acetyl-D-glucosamine + G00028 <=> UDP + G00029 (R05915, EC 2.4.1.148). Catalysed by N-acetylglucosaminyltransferase 3, mucin type: 128230410.
6. From the product of step 1: Tn antigen <=> (GalNAc)1 (GlcNAc)1 (Ser/Thr)1. UDP-N-acetyl-D-glucosamine + Tn antigen <=> UDP + G00031 (R05910, EC 2.4.1.102). Catalysed by beta-1,3-galactosyl-O-glycosyl-glycoprotein beta-1,6-N-acetylglucosaminyltransferase: 128210227, 128234915, 128235628.

Reaction sequence 67 (genes listed for only part of it)
1. L-Tyrosine <=> 3,4-Dihydroxy-L-phenylalanine. L-Tyrosine + Oxygen <=> 3,4-Dihydroxy-L-phenylalanine + H2O (R00731, EC 1.14.18.1). Catalysed by tyrosinase: 128244825. Alternatively: Tetrahydrobiopterin + L-Tyrosine + Oxygen <=> 3,4-Dihydroxy-L-phenylalanine + Dihydrobiopterin + H2O (R01815, EC 1.14.16.2). Catalysed by tyrosine 3-monooxygenase: 128238731.
2. 3,4-Dihydroxy-L-phenylalanine <=> Dopamine. 3,4-Dihydroxy-L-phenylalanine <=> Dopamine + CO2 (R02080, EC 4.1.1.28). Catalysed by aromatic-L-amino-acid/L-tryptophan decarboxylase: 128235966, 128241039.
3. Dopamine <=> L-Noradrenaline. Dopamine + 2 Ascorbate + Oxygen <=> L-Noradrenaline + 2 Monodehydroascorbate + H2O (R02535, EC 1.14.17.1). Catalysed by dopamine beta-monooxygenase: 128223274.
4. L-Noradrenaline <=> L-Adrenaline. Reaction R02533.

Reaction sequence 68 (genes listed for only part of it)
1. L-Tyrosine <=> 3-(4-Hydroxyphenyl)pyruvate. L-Tyrosine + 2-Oxoglutarate <=> 3-(4-Hydroxyphenyl)pyruvate + L-Glutamate (R00734, EC 2.6.1.1). Catalysed by aspartate aminotransferase, cytoplasmic: 128211564; aspartate aminotransferase, mitochondrial: 128243591. Alternatively: L-Tyrosine + H2O + Oxygen <=> 3-(4-Hydroxyphenyl)pyruvate + Ammonia + Hydrogen peroxide (R00729, EC 1.4.3.2). Catalysed by L-amino-acid oxidase: 128219642, 128224529.
2. 3-(4-Hydroxyphenyl)pyruvate <=> Homogentisate. Reaction R02521.
3. Homogentisate <=> 4-Maleylacetoacetate. Homogentisate + Oxygen <=> 4-Maleylacetoacetate (R02519, EC 1.13.11.5). Catalysed by homogentisate 1,2-dioxygenase: 128238556.
4. 4-Maleylacetoacetate <=> 4-Fumarylacetoacetate. Reaction R03181.
5. 4-Fumarylacetoacetate <=> Acetoacetate + Fumarate. Acetoacetate + Fumarate <=> 4-Fumarylacetoacetate + H2O (R01364, EC 3.7.1.2). Catalysed by fumarylacetoacetase: 128240366.

Reaction sequence 69 (genes listed for only part of it)
1. L-Aspartate <=> Iminoaspartate. L-Aspartate + NAD+ <=> Iminoaspartate + NADH + H+ (R07410, EC 1.4.1.21). Catalysed by aspartate dehydrogenase: 128231560. Alternatively: L-Aspartate + NADP+ <=> Iminoaspartate + NADPH + H+ (R07407, EC 1.4.1.21). Catalysed by aspartate dehydrogenase: 128231560.
2. Iminoaspartate <=> Quinolinate. Reaction R04292.
3. Quinolinate <=> Nicotinate D-ribonucleotide. Reaction R03348 (128231638), as in step 7 of reaction sequence 19.
4. Nicotinate D-ribonucleotide <=> Deamino-NAD+. Reaction R03005 (128211258), as in step 8 of reaction sequence 19.
5. Deamino-NAD+ <=> NAD+. Reaction R00189 or R00257.

Reaction sequence 70
1. Octanoyl-[acp] <=> [Lipoyl-carrier protein E2]-N6-octanoyl-L-lysine. Octanoyl-[acp] + Lipoyl-carrier protein E2 <=> [Lipoyl-carrier protein E2]-N6-octanoyl-L-lysine + Acyl-carrier protein (R12427, EC 2.3.1.181). Catalysed by lipoyltransferase 1: 128232723.
2. [Lipoyl-carrier protein E2]-N6-octanoyl-L-lysine <=> Enzyme N6-(dihydrolipoyl)lysine. [Lipoyl-carrier protein E2]-N6-octanoyl-L-lysine + [Fe-S] cluster scaffold protein carrying a [4Fe-4S]2+ cluster + 2 S-Adenosyl-L-methionine + 2 Reduced [2Fe-2S] ferredoxin + 8 H+ <=> Enzyme N6-(dihydrolipoyl)lysine + [Fe-S] cluster scaffold protein + 2 Hydrogen sulfide + 4 Fe2+ + 2 L-Methionine + 2 5'-Deoxyadenosine + 2 Oxidized [2Fe-2S] ferredoxin (R12423, EC 2.8.1.8). Catalysed by lipoyl synthase: 128226758.
3. From the substrate of step 1: Octanoyl-[acp] <=> [Glycine cleavage system H]-N6-octanoyl-L-lysine. Reaction R12428 (128220626), as in step 1 of reaction sequence 45.
4. [Glycine cleavage system H]-N6-octanoyl-L-lysine <=> Dihydrolipoylprotein. Reaction R12424 (128226758), as in step 2 of reaction sequence 45.

Reaction sequence 71 (genes listed for only part of it)
1. Ammonia <=> L-Glutamine. ATP + L-Glutamate + Ammonia <=> ADP + Orthophosphate + L-Glutamine (R00253, EC 6.3.1.2). Catalysed by glutamine synthetase: 128224287.
2. L-Glutamine <=> Carbamoyl phosphate. Reaction R00575 (128203694), as in step 1 of reaction sequence 61.
3. Carbamoyl phosphate <=> L-Citrulline. Reaction R01398.
4. L-Citrulline <=> N-(L-Arginino)succinate. ATP + L-Citrulline + L-Aspartate <=> AMP + Diphosphate + N-(L-Arginino)succinate (R01954, EC 6.3.4.5). Catalysed by argininosuccinate synthase: 128224218.
5. N-(L-Arginino)succinate <=> L-Arginine. N-(L-Arginino)succinate <=> Fumarate + L-Arginine (R01086, EC 4.3.2.1). Catalysed by argininosuccinate lyase: 128232527.
6. L-Arginine <=> CO2 + Ammonia. Reaction R13308.

Reaction sequence 72 (genes listed for only part of it)
1. [Protein]-L-serine <=> (Xyl)1 (Ser)1. UDP-D-xylose + [Protein]-L-serine <=> UDP + G00154 (R05925, EC 2.4.2.26). Catalysed by protein xylosyltransferase: 128222905.
2. (Xyl)1 (Ser)1 <=> (Gal)1 (Xyl)1 (Ser)1. UDP-D-galactose + G00154 <=> UDP + G00155 (R05926, EC 2.4.1.133). Catalysed by xylosylprotein 4-beta-galactosyltransferase: 128211975.
3. (Gal)1 (Xyl)1 (Ser)1 <=> (Gal)2 (Xyl)1 (Ser)1. UDP-D-galactose + G00155 <=> UDP + G00156 (R05927, EC 2.4.1.134). Catalysed by galactosylxylosylprotein 3-beta-galactosyltransferase: 128203128.
4. (Gal)2 (Xyl)1 (Ser)1 <=> (Gal)2 (GlcA)1 (Xyl)1 (Ser)1. Reaction R05928.

Reaction sequence 73 (genes listed for only part of it)
1. Propanoyl-CoA <=> Propenoyl-CoA. Electron-transferring flavoprotein + Propanoyl-CoA <=> Reduced electron-transferring flavoprotein + Propenoyl-CoA (R04432, EC 1.3.8.1). Catalysed by butyryl-CoA dehydrogenase: 128230088.
2. Propenoyl-CoA <=> 3-Hydroxypropionyl-CoA. 3-Hydroxypropionyl-CoA <=> Propenoyl-CoA + H2O (R03045, EC 4.2.1.17). Catalysed by enoyl-CoA hydratase: 128217923; enoyl-CoA hydratase / 3-hydroxyacyl-CoA dehydrogenase / 3,2-trans-enoyl-CoA isomerase: 128244732; enoyl-CoA hydratase / long-chain 3-hydroxyacyl-CoA dehydrogenase: 128213656.
3. 3-Hydroxypropionyl-CoA <=> 3-Hydroxypropanoate. 3-Hydroxypropanoate + CoA <=> 3-Hydroxypropionyl-CoA + H2O (R03158, EC 3.1.2.4). Catalysed by 3-hydroxyisobutyryl-CoA hydrolase: 128234559.
4. 3-Hydroxypropanoate <=> 3-Oxopropanoate. Reaction R01608.
5. 3-Oxopropanoate <=> Acetyl-CoA. Reaction R00705 or R00706.

Reaction sequence 74 (genes listed for only part of it)
1. (Glc)3 (GlcNAc)2 (Man)9 (Asn)1 <=> (Glc)2 (GlcNAc)2 (Man)9 (Asn)1. H2O + G00009 <=> beta-D-Glucose + G00171 (R05979, EC 3.2.1.106). Catalysed by mannosyl-oligosaccharide glucosidase: 128212346.
2. (Glc)2 (GlcNAc)2 (Man)9 (Asn)1 <=> (Glc)1 (GlcNAc)2 (Man)9 (Asn)1. Reaction R05980.
3. (Glc)1 (GlcNAc)2 (Man)9 (Asn)1 <=> (GlcNAc)2 (Man)9 (Asn)1. Reaction R05981.
4. (GlcNAc)2 (Man)9 (Asn)1 <=> (GlcNAc)2 (Man)8 (Asn)1. H2O + G00011 <=> D-Mannose + G10694 (R06722, EC 3.2.1.209). Catalysed by endoplasmic reticulum Man9GlcNAc2 1,2-alpha-mannosidase: 128224092.
5. (GlcNAc)2 (Man)8 (Asn)1 <=> (GlcNAc)2 (Man)5 (Asn)1. G10694 + 3 H2O <=> G00012 + 3 D-Mannose (R12479, EC 3.2.1.113). Catalysed by mannosyl-oligosaccharide alpha-1,2-mannosidase: 128237490.

Reaction sequence 75 (genes listed for only part of it)
1. Acetyl-CoA <=> Malonyl-CoA. ATP + Acetyl-CoA + HCO3- <=> ADP + Orthophosphate + Malonyl-CoA (R00742, EC 6.4.1.2). Catalysed by acetyl-CoA carboxylase / biotin carboxylase 1: 128238740.
2. Malonyl-CoA <=> Malonyl-[acyl-carrier protein]. Malonyl-CoA + Acyl-carrier protein <=> CoA + Malonyl-[acyl-carrier protein] (R01626, EC 2.3.1.39). Catalysed by [acyl-carrier-protein] S-malonyltransferase: 128243166.
3. From the substrate of step 1: Acetyl-CoA <=> Acetyl-[acyl-carrier protein]. Reaction R01624.

Name of this pathway: Metabolic pathways - Mya arenaria (softshell)
KEGG pathway maea01100
